Pathway: Biosynthesis of cofactors - Fusobacterium periodonticum
KEGG pathway fpei01240
Organism: Fusobacterium periodonticum (Prokaryotes > Bacteria > Fusobacteriota > Fusobacterium)
The steps and any description are KEGG's general ones. This genome's genes are matched to them by orthology.
Class: Pathway map

## Cobalamin biosynthesis, anaerobic, uroporphyrinogen III => sirohydrochlorin => cobyrinate a,c-diamide (module M00924, complete in this genome)
1. Uroporphyrinogen III => Precorrin 2. 2 S-Adenosyl-L-methionine + Uroporphyrinogen III <=> 2 S-Adenosyl-L-homocysteine + Precorrin 2 (R03194, EC 2.1.1.107). Catalysed by uroporphyrinogen III methyltransferase / synthase: cobA (C4N17_03890).
2. Precorrin 2 => Sirohydrochlorin. Precorrin 2 + NAD+ <=> Sirohydrochlorin + NADH + H+ (R03947, EC 1.3.1.76). Catalysed by precorrin-2 dehydrogenase: C4N17_05630.
3. Sirohydrochlorin => Cobalt-sirohydrochlorin. Sirohydrochlorin + Cobalt ion <=> Cobalt-sirohydrochlorin + 2 H+ (R05807, EC 4.99.1.3). Catalysed by sirohydrochlorin cobaltochelatase: C4N17_03390.
4. Cobalt-sirohydrochlorin => Cobalt-factor III. Cobalt-sirohydrochlorin + S-Adenosyl-L-methionine <=> Cobalt-factor III + S-Adenosyl-L-homocysteine (R05808, EC 2.1.1.151). Catalysed by precorrin-2/cobalt-factor-2 C20-methyltransferase: cobI (C4N17_05925).
5. Cobalt-factor III => Cobalt-precorrin 4. S-Adenosyl-L-methionine + Cobalt-factor III + Reduced acceptor <=> S-Adenosyl-L-homocysteine + Cobalt-precorrin 4 + Acceptor (R11580, EC 2.1.1.272). Catalysed by precorrin-3B C17-methyltransferase / cobalt-factor III methyltransferase: cobJ (C4N17_05975).
6. Cobalt-precorrin 4 => Cobalt-precorrin 5A. Cobalt-precorrin 4 + S-Adenosyl-L-methionine <=> Cobalt-precorrin 5A + S-Adenosyl-L-homocysteine (R05810, EC 2.1.1.271). Catalysed by precorrin-4/cobalt-precorrin-4 C11-methyltransferase: cobM (C4N17_05935).
7. Cobalt-precorrin 5A => Cobalt-precorrin 5B. Cobalt-precorrin 5A + H2O <=> Cobalt-precorrin 5B + Acetaldehyde (R07772, EC 3.7.1.12). Catalysed by cobalt-precorrin 5A hydrolase: cbiG (C4N17_05970).
8. Cobalt-precorrin 5B => Cobalt-precorrin 6. Cobalt-precorrin 5B + S-Adenosyl-L-methionine <=> Cobalt-precorrin 6 + S-Adenosyl-L-homocysteine (R07773, EC 2.1.1.195). Catalysed by cobalt-precorrin-5B (C1)-methyltransferase: cbiD (C4N17_05880).
9. Cobalt-precorrin 6 => Cobalt-dihydro-precorrin 6. Cobalt-precorrin 6 + NADH + H+ <=> Cobalt-dihydro-precorrin 6 + NAD+ (R05812, EC 1.3.1.106). Catalysed by precorrin-6A/cobalt-precorrin-6A reductase: cobK (C4N17_05980).
10. Cobalt-dihydro-precorrin 6 => Cobalt-precorrin 7. Cobalt-dihydro-precorrin 6 + S-Adenosyl-L-methionine <=> Cobalt-precorrin 7 + S-Adenosyl-L-homocysteine + CO2 (R07774, EC 2.1.1.196). Catalysed by cobalt-precorrin-6B (C15)-methyltransferase: cbiT (C4N17_05895).
11. Cobalt-precorrin 7 => Cobalt-precorrin 8. Cobalt-precorrin 7 + S-Adenosyl-L-methionine <=> Cobalt-precorrin 8 + S-Adenosyl-L-homocysteine (R07775, EC 2.1.1.289). Catalysed by cobalt-precorrin-7 (C5)-methyltransferase: cbiE (C4N17_05885).
12. Cobalt-precorrin 8 <=> Cobyrinate (R05814, EC 5.4.99.60). Catalysed by precorrin-8X/cobalt-precorrin-8 methylmutase: cbiC (C4N17_05855).
13. Cobyrinate => Cob(II)yrinate a,c diamide. Cobyrinate + 2 L-Glutamine + 2 ATP + 2 H2O <=> Cob(II)yrinate a,c diamide + 2 L-Glutamate + 2 ADP + 2 Orthophosphate (R05815, EC 6.3.5.11). Catalysed by cobyrinic acid a,c-diamide synthase: C4N17_05845.

## Riboflavin biosynthesis, plants and bacteria, GTP => riboflavin/FMN/FAD (module M00125, complete in this genome)
1. GTP => 2,5-Diamino-6-(5-phospho-D-ribosylamino)pyrimidin-4(3H)-one. GTP + 4 H2O <=> Formate + 2,5-Diamino-6-(5-phospho-D-ribosylamino)pyrimidin-4(3H)-one + 2 Orthophosphate (R00425, EC 3.5.4.25). Catalysed by 3,4-dihydroxy 2-butanone 4-phosphate synthase / GTP cyclohydrolase II: C4N17_07095.
2. 2,5-Diamino-6-(5-phospho-D-ribosylamino)pyrimidin-4(3H)-one => 5-Amino-6-(5'-phosphoribosylamino)uracil. 2,5-Diamino-6-(5-phospho-D-ribosylamino)pyrimidin-4(3H)-one + H2O <=> 5-Amino-6-(5'-phosphoribosylamino)uracil + Ammonia (R03459, EC 3.5.4.26). Catalysed by diaminohydroxyphosphoribosylaminopyrimidine deaminase / 5-amino-6-(5-phosphoribosylamino)uracil reductase: ribD (C4N17_07110).
3. 5-Amino-6-(5'-phosphoribosylamino)uracil => 5-Amino-6-(5'-phospho-D-ribitylamino)uracil. 5-Amino-6-(5'-phospho-D-ribitylamino)uracil + NADP+ <=> 5-Amino-6-(5'-phosphoribosylamino)uracil + NADPH + H+ (R03458, EC 1.1.1.193). Catalysed by diaminohydroxyphosphoribosylaminopyrimidine deaminase / 5-amino-6-(5-phosphoribosylamino)uracil reductase: ribD.
4. 5-Amino-6-(5'-phospho-D-ribitylamino)uracil => 5-Amino-6-(1-D-ribitylamino)uracil. 5-Amino-6-(5'-phospho-D-ribitylamino)uracil + H2O <=> 5-Amino-6-(1-D-ribitylamino)uracil + Orthophosphate (R07280, EC 3.1.3.104). Catalysed by 5-amino-6-(5-phospho-D-ribitylamino)uracil phosphatase: C4N17_02790.
5. New starting compound: D-Ribulose 5-phosphate => L-3,4-Dihydroxybutan-2-one 4-phosphate. D-Ribulose 5-phosphate <=> L-3,4-Dihydroxybutan-2-one 4-phosphate + Formate (R07281, EC 4.1.99.12). Catalysed by 3,4-dihydroxy 2-butanone 4-phosphate synthase / GTP cyclohydrolase II: C4N17_07095.
6. 5-Amino-6-(1-D-ribitylamino)uracil + L-3,4-Dihydroxybutan-2-one 4-phosphate => 6,7-Dimethyl-8-(D-ribityl)lumazine. 5-Amino-6-(1-D-ribitylamino)uracil + L-3,4-Dihydroxybutan-2-one 4-phosphate <=> 6,7-Dimethyl-8-(D-ribityl)lumazine + 2 H2O + Orthophosphate (R04457, EC 2.5.1.78). Catalysed by 6,7-dimethyl-8-ribityllumazine synthase: C4N17_07115.
7. 6,7-Dimethyl-8-(D-ribityl)lumazine => Riboflavin. 2 6,7-Dimethyl-8-(D-ribityl)lumazine <=> Riboflavin + 5-Amino-6-(1-D-ribitylamino)uracil (R00066, EC 2.5.1.9). Catalysed by riboflavin synthase: C4N17_07100.
8. Riboflavin => FMN. ATP + Riboflavin <=> ADP + FMN (R00549, EC 2.7.1.26). Catalysed by riboflavin kinase / FMN adenylyltransferase: C4N17_02480.
9. FMN => FAD. ATP + FMN <=> Diphosphate + FAD (R00161, EC 2.7.7.2). Catalysed by riboflavin kinase / FMN adenylyltransferase: C4N17_02480.

## NAD biosynthesis, aspartate => quinolinate => NAD (module M00115, complete in this genome)
1. L-Aspartate => Iminoaspartate. L-Aspartate + Oxygen <=> Iminoaspartate + Hydrogen peroxide (R00481, EC 1.4.3.16). Catalysed by L-aspartate oxidase: C4N17_10895.
2. Iminoaspartate => Quinolinate. Quinolinate + 2 H2O + Orthophosphate <=> Iminoaspartate + Glycerone phosphate (R04292, EC 2.5.1.72). Catalysed by quinolinate synthase: C4N17_10900.
3. Quinolinate => Nicotinate D-ribonucleotide. Nicotinate D-ribonucleotide + Diphosphate + CO2 <=> Quinolinate + 5-Phospho-alpha-D-ribose 1-diphosphate (R03348, EC 2.4.2.19). Catalysed by nicotinate-nucleotide pyrophosphorylase (carboxylating): C4N17_10890.
4. Nicotinate D-ribonucleotide => Deamino-NAD+. ATP + Nicotinate D-ribonucleotide <=> Diphosphate + Deamino-NAD+ (R03005, EC 2.7.7.18). Catalysed by nicotinate-nucleotide adenylyltransferase: nadD (C4N17_06715).
5. Deamino-NAD+ => NAD+. ATP + Deamino-NAD+ + Ammonia <=> AMP + Diphosphate + NAD+ (R00189, EC 6.3.1.5). Catalysed by NAD+ synthase: C4N17_04825.

## Coenzyme A biosynthesis, pantothenate => CoA (module M00120, complete in this genome)
1. Pantothenate => D-4'-Phosphopantothenate. ATP + Pantothenate <=> ADP + D-4'-Phosphopantothenate (R03018, EC 2.7.1.33). Catalysed by type III pantothenate kinase: C4N17_01960.
2. D-4'-Phosphopantothenate => (R)-4'-Phosphopantothenoyl-L-cysteine. CTP + D-4'-Phosphopantothenate + L-Cysteine <=> CMP + Diphosphate + (R)-4'-Phosphopantothenoyl-L-cysteine (R04231, EC 6.3.2.5). Catalysed by phosphopantothenoylcysteine decarboxylase / phosphopantothenate---cysteine ligase: coaBC (C4N17_02460).
3. (R)-4'-Phosphopantothenoyl-L-cysteine => Pantetheine 4'-phosphate. (R)-4'-Phosphopantothenoyl-L-cysteine <=> Pantetheine 4'-phosphate + CO2 (R03269, EC 4.1.1.36). Catalysed by phosphopantothenoylcysteine decarboxylase / phosphopantothenate---cysteine ligase: coaBC.
4. Pantetheine 4'-phosphate => Dephospho-CoA. ATP + Pantetheine 4'-phosphate <=> Diphosphate + Dephospho-CoA (R03035, EC 2.7.7.3). Catalysed by pantetheine-phosphate adenylyltransferase: C4N17_02360.
5. Dephospho-CoA => CoA. ATP + Dephospho-CoA <=> ADP + CoA (R00130, EC 2.7.1.24). Catalysed by dephospho-CoA kinase: C4N17_02190.

## Biotin biosynthesis, pimeloyl-ACP/CoA => biotin (module M00123, complete in this genome)
1. Pimeloyl-[acyl-carrier protein] => 8-Amino-7-oxononanoate. Pimeloyl-[acyl-carrier protein] + L-Alanine <=> 8-Amino-7-oxononanoate + Acyl-carrier protein + CO2 (R10124, EC 2.3.1.47). Catalysed by 8-amino-7-oxononanoate synthase: C4N17_03680.
2. New starting compound: Pimeloyl-CoA => 8-Amino-7-oxononanoate. Pimeloyl-CoA + L-Alanine <=> 8-Amino-7-oxononanoate + CoA + CO2 (R03210, EC 2.3.1.47). Catalysed by 8-amino-7-oxononanoate synthase: C4N17_03680.
3. 8-Amino-7-oxononanoate => 7,8-Diaminononanoate. S-Adenosyl-L-methionine + 8-Amino-7-oxononanoate <=> S-Adenosyl-4-methylthio-2-oxobutanoate + 7,8-Diaminononanoate (R03231, EC 2.6.1.62). Catalysed by adenosylmethionine---8-amino-7-oxononanoate aminotransferase: bioA (C4N17_02725).
4. 7,8-Diaminononanoate => Dethiobiotin. ATP + 7,8-Diaminononanoate + CO2 <=> ADP + Orthophosphate + Dethiobiotin (R03182, EC 6.3.3.3). Catalysed by dethiobiotin synthetase: bioD (C4N17_02720).
5. Dethiobiotin => Biotin. Dethiobiotin + Sulfur donor + 2 S-Adenosyl-L-methionine + 2 e- + 2 H+ <=> Biotin + 2 L-Methionine + 2 5'-Deoxyadenosine (R01078, EC 2.8.1.6). Catalysed by biotin synthase: C4N17_02715.

## Cobalamin biosynthesis, cobyrinate a,c-diamide => cobalamin (module M00122, partly present)
1. Cob(II)yrinate a,c diamide => Adenosyl cobyrinate a,c diamide. 2 ATP + 2 Cob(II)yrinate a,c diamide + [Reduced NADPH---hemoprotein reductase] <=> 2 Triphosphate + 2 Adenosyl cobyrinate a,c diamide + [Oxidized NADPH---hemoprotein reductase] (R12184, EC 2.5.1.17). Catalysed by cob(I)alamin adenosyltransferase: C4N17_04080; cob(I)alamin adenosyltransferase: C4N17_10165.
2. Adenosyl cobyrinate a,c diamide => Adenosyl cobyrinate hexaamide. Adenosyl cobyrinate a,c diamide + 4 L-Glutamine + 4 ATP + 4 H2O <=> Adenosyl cobyrinate hexaamide + 4 L-Glutamate + 4 Orthophosphate + 4 ADP (R05225, EC 6.3.5.10). Catalysed by adenosylcobyric acid synthase: C4N17_01030, C4N17_03540.
3. Adenosyl cobyrinate hexaamide => Adenosyl cobinamide. ATP + Adenosyl cobyrinate hexaamide + (R)-1-Aminopropan-2-ol <=> ADP + Orthophosphate + Adenosyl cobinamide (R07302, EC 6.3.1.10). Catalysed by adenosylcobinamide-phosphate synthase: cobD (C4N17_03550).
4. Adenosyl cobinamide => Adenosyl cobinamide phosphate. Adenosyl cobinamide + ATP <=> Adenosyl cobinamide phosphate + ADP (R05221, EC 2.7.1.156). Catalysed by adenosylcobinamide kinase / adenosylcobinamide-phosphate guanylyltransferase: C4N17_08345. Alternatively: Adenosyl cobinamide + GTP <=> Adenosyl cobinamide phosphate + GDP (R06558, EC 2.7.1.156). Catalysed by adenosylcobinamide kinase / adenosylcobinamide-phosphate guanylyltransferase: C4N17_08345.
* Alternative to steps 3-4: Adenosyl cobyrinate hexaamide => Adenosyl cobinamide phosphate. Adenosyl cobyrinate hexaamide + D-1-Aminopropan-2-ol O-phosphate + ATP <=> Adenosyl cobinamide phosphate + ADP + Orthophosphate (R06529, EC 6.3.1.10). Catalysed by adenosylcobinamide-phosphate synthase: cobD.
5. Adenosyl cobinamide phosphate => Adenosine-GDP-cobinamide. Adenosyl cobinamide phosphate + GTP <=> Adenosine-GDP-cobinamide + Diphosphate (R05222, EC 2.7.7.62). Catalysed by adenosylcobinamide kinase / adenosylcobinamide-phosphate guanylyltransferase: C4N17_08345.
6. New starting compound: Dimethylbenzimidazole => N1-(5-Phospho-alpha-D-ribosyl)-5,6-dimethylbenzimidazole. Reaction R04148. No gene is listed for this step.
7. N1-(5-Phospho-alpha-D-ribosyl)-5,6-dimethylbenzimidazole => alpha-Ribazole. N1-(5-Phospho-alpha-D-ribosyl)-5,6-dimethylbenzimidazole + H2O <=> alpha-Ribazole + Orthophosphate (R04594, EC 3.1.3.73). Catalysed by alpha-ribazole phosphatase: C4N17_08335.
8. Adenosine-GDP-cobinamide + alpha-Ribazole => Cobamide coenzyme. Cobamide coenzyme + GMP <=> Adenosine-GDP-cobinamide + alpha-Ribazole (R05223, EC 2.7.8.26). Catalysed by adenosylcobinamide-GDP ribazoletransferase: cobS (C4N17_08340).

## Pimeloyl-ACP biosynthesis, BioC-BioH pathway, malonyl-ACP => pimeloyl-ACP (module M00572, partly present)
1. Malonyl-[acyl-carrier protein] => Malonyl-[acp] methyl ester. S-Adenosyl-L-methionine + Malonyl-[acyl-carrier protein] <=> S-Adenosyl-L-homocysteine + Malonyl-[acp] methyl ester (R09543, EC 2.1.1.197). Catalysed by malonyl-CoA O-methyltransferase: bioC (C4N17_03670).
2. Malonyl-[acp] methyl ester => 3-Ketoglutaryl-[acp] methyl ester. Malonyl-[acp] methyl ester + Malonyl-[acyl-carrier protein] <=> 3-Ketoglutaryl-[acp] methyl ester + CO2 + Acyl-carrier protein (R10115, EC 2.3.1.179). Catalysed by 3-oxoacyl-[acyl-carrier-protein] synthase II: fabF (C4N17_02380).
3. 3-Ketoglutaryl-[acp] methyl ester => 3-Hydroxyglutaryl-[acp] methyl ester. 3-Ketoglutaryl-[acp] methyl ester + NADPH + H+ <=> 3-Hydroxyglutaryl-[acp] methyl ester + NADP+ (R10116, EC 1.1.1.100). Catalysed by 3-oxoacyl-[acyl-carrier protein] reductase: fabG (C4N17_02330).
4. 3-Hydroxyglutaryl-[acp] methyl ester => Enoylglutaryl-[acp] methyl ester. 3-Hydroxyglutaryl-[acp] methyl ester <=> Enoylglutaryl-[acp] methyl ester + H2O (R10117, EC 4.2.1.59). Catalysed by 3-hydroxyacyl-[acyl-carrier-protein] dehydratase: fabZ (C4N17_06455).
5. Enoylglutaryl-[acp] methyl ester => Glutaryl-[acp] methyl ester. Reaction R10118. No gene is listed for this step.
6. Glutaryl-[acp] methyl ester => 3-Ketopimeloyl-[acp] methyl ester. Glutaryl-[acp] methyl ester + Malonyl-[acyl-carrier protein] <=> 3-Ketopimeloyl-[acp] methyl ester + CO2 + Acyl-carrier protein (R10119, EC 2.3.1.179). Catalysed by 3-oxoacyl-[acyl-carrier-protein] synthase II: fabF.
7. 3-Ketopimeloyl-[acp] methyl ester => 3-Hydroxypimeloyl-[acp] methyl ester. 3-Ketopimeloyl-[acp] methyl ester + NADPH + H+ <=> 3-Hydroxypimeloyl-[acp] methyl ester + NADP+ (R10120, EC 1.1.1.100). Catalysed by 3-oxoacyl-[acyl-carrier protein] reductase: fabG.
8. 3-Hydroxypimeloyl-[acp] methyl ester => Enoylpimeloyl-[acp] methyl ester. 3-Hydroxypimeloyl-[acp] methyl ester <=> Enoylpimeloyl-[acp] methyl ester + H2O (R10121, EC 4.2.1.59). Catalysed by 3-hydroxyacyl-[acyl-carrier-protein] dehydratase: fabZ.
9. Enoylpimeloyl-[acp] methyl ester => Pimeloyl-[acyl-carrier protein] methyl ester. Reaction R10122. No gene is listed for this step.
10. Pimeloyl-[acyl-carrier protein] methyl ester => Pimeloyl-[acyl-carrier protein]. Pimeloyl-[acyl-carrier protein] methyl ester + H2O <=> Pimeloyl-[acyl-carrier protein] + Methanol (R09725, EC 3.1.1.85). Catalysed by pimeloyl-[acyl-carrier protein] methyl ester esterase: C4N17_03675.

## Siroheme biosynthesis, glutamyl-tRNA => siroheme (module M00846, partly present)
1. L-Glutamyl-tRNA(Glu) => (S)-4-Amino-5-oxopentanoate. L-Glutamyl-tRNA(Glu) + NADPH + H+ <=> (S)-4-Amino-5-oxopentanoate + tRNA(Glu) + NADP+ (R04109, EC 1.2.1.70). Catalysed by glutamyl-tRNA reductase: hemA (C4N17_03900).
2. (S)-4-Amino-5-oxopentanoate => 5-Aminolevulinate. 5-Aminolevulinate <=> (S)-4-Amino-5-oxopentanoate (R02272, EC 5.4.3.8). Catalysed by glutamate-1-semialdehyde 2,1-aminomutase: hemL (C4N17_05635).
3. 5-Aminolevulinate => Porphobilinogen. 2 5-Aminolevulinate <=> Porphobilinogen + 2 H2O (R00036, EC 4.2.1.24). Catalysed by porphobilinogen synthase: C4N17_00825.
4. Porphobilinogen => Hydroxymethylbilane. 4 Porphobilinogen + H2O <=> Hydroxymethylbilane + 4 Ammonia (R00084, EC 2.5.1.61). Catalysed by hydroxymethylbilane synthase: hemC (C4N17_03895).
5. Hydroxymethylbilane => Uroporphyrinogen III. Hydroxymethylbilane <=> Uroporphyrinogen III + H2O (R03165, EC 4.2.1.75). Catalysed by uroporphyrinogen III methyltransferase / synthase: cobA.
6. Uroporphyrinogen III => Precorrin 2. Reaction R03194 (cobA), as in step 1 of module M00924.
7. Precorrin 2 => Sirohydrochlorin. Reaction R03947 (C4N17_05630), as in step 2 of module M00924.
8. Sirohydrochlorin => Siroheme. Reaction R02864. No gene is listed for this step.

## Cobalamin biosynthesis, aerobic, uroporphyrinogen III => precorrin 2 => cobyrinate a,c-diamide (module M00925, partly present)
1. Uroporphyrinogen III => Precorrin 2. Reaction R03194 (cobA), as in step 1 of module M00924.
2. Precorrin 2 => Precorrin 3A. S-Adenosyl-L-methionine + Precorrin 2 <=> S-Adenosyl-L-homocysteine + Precorrin 3A + H+ (R03948, EC 2.1.1.130). Catalysed by precorrin-2/cobalt-factor-2 C20-methyltransferase: cobI.
3. Precorrin 3A => Precorrin 3B. Reaction R05217. No gene is listed for this step.
4. Precorrin 3B => Precorrin 4. S-Adenosyl-L-methionine + Precorrin 3B <=> S-Adenosyl-L-homocysteine + Precorrin 4 (R05180, EC 2.1.1.131). Catalysed by precorrin-3B C17-methyltransferase / cobalt-factor III methyltransferase: cobJ.
5. Precorrin 4 => Precorrin 5. S-Adenosyl-L-methionine + Precorrin 4 <=> S-Adenosyl-L-homocysteine + Precorrin 5 (R05181, EC 2.1.1.133). Catalysed by precorrin-4/cobalt-precorrin-4 C11-methyltransferase: cobM.
6. Precorrin 5 => Precorrin 6X. Reaction R05219. No gene is listed for this step.
7. Precorrin 6X => Precorrin 6Y. Precorrin 6Y + NADP+ <=> Precorrin 6X + NADPH + H+ (R05150, EC 1.3.1.54). Catalysed by precorrin-6A/cobalt-precorrin-6A reductase: cobK.
8. Precorrin 6Y => Precorrin 8X. Reaction R05149. No gene is listed for this step.
9. Precorrin 8X <=> Hydrogenobyrinate (R05177, EC 5.4.99.61). Catalysed by precorrin-8X/cobalt-precorrin-8 methylmutase: cbiC.
10. Hydrogenobyrinate => Hydrogenobyrinate a,c diamide. Hydrogenobyrinate + 2 L-Glutamine + 2 ATP + 2 H2O <=> Hydrogenobyrinate a,c diamide + 2 Orthophosphate + 2 L-Glutamate + 2 ADP (R05224, EC 6.3.5.9). Catalysed by cobyrinic acid a,c-diamide synthase: C4N17_05845.
11. Hydrogenobyrinate a,c diamide => Cob(II)yrinate a,c diamide. Reaction R05227. No gene is listed for this step.

## Thiamine biosynthesis, prokaryotes, AIR (+ DXP/tyrosine) => TMP/TPP (module M00127, partly present)
1. Sulfur-carrier protein => Adenylyl-[sulfur-carrier protein]. Sulfur-carrier protein + ATP <=> Adenylyl-[sulfur-carrier protein] + Diphosphate (R07459, EC 2.7.7.73). Catalysed by sulfur carrier protein ThiS adenylyltransferase: C4N17_00145.
2. Adenylyl-[sulfur-carrier protein] => Thiocarboxy-[sulfur-carrier protein]. Reaction R07461. No gene is listed for this step.
3. New starting compound: L-Tyrosine => Iminoglycine. L-Tyrosine + S-Adenosyl-L-methionine + Reduced acceptor <=> Iminoglycine + 4-Cresol + 5'-Deoxyadenosine + L-Methionine + Acceptor (R10246, EC 4.1.99.19). Catalysed by 2-iminoacetate synthase: thiH (C4N17_00155).
4. 1-Deoxy-D-xylulose 5-phosphate + Iminoglycine + Thiocarboxy-[sulfur-carrier protein] => 2-[(2R,5Z)-2-Carboxy-4-methylthiazol-5(2H)-ylidene]ethyl phosphate. 1-Deoxy-D-xylulose 5-phosphate + Iminoglycine + Thiocarboxy-[sulfur-carrier protein] <=> 2-[(2R,5Z)-2-Carboxy-4-methylthiazol-5(2H)-ylidene]ethyl phosphate + Sulfur-carrier protein + 2 H2O (R10247, EC 2.8.1.10). Catalysed by thiazole synthase: C4N17_00150.
5. 2-[(2R,5Z)-2-Carboxy-4-methylthiazol-5(2H)-ylidene]ethyl phosphate => 2-(2-Carboxy-4-methylthiazol-5-yl)ethyl phosphate. Reaction R09977. No gene is listed for this step.
6. New starting compound: Aminoimidazole ribotide => 4-Amino-2-methyl-5-(phosphooxymethyl)pyrimidine. Aminoimidazole ribotide + S-Adenosyl-L-methionine <=> 4-Amino-2-methyl-5-(phosphooxymethyl)pyrimidine + 5'-Deoxyadenosine + L-Methionine + Formate + CO (R03472, EC 4.1.99.17). Catalysed by phosphomethylpyrimidine synthase: C4N17_00135.
7. 4-Amino-2-methyl-5-(phosphooxymethyl)pyrimidine => 4-Amino-5-hydroxymethyl-2-methylpyrimidine diphosphate. ATP + 4-Amino-2-methyl-5-(phosphooxymethyl)pyrimidine <=> ADP + 4-Amino-5-hydroxymethyl-2-methylpyrimidine diphosphate (R04509, EC 2.7.4.7). Catalysed by hydroxymethylpyrimidine/phosphomethylpyrimidine kinase: thiD (C4N17_00125).
8. 4-Amino-5-hydroxymethyl-2-methylpyrimidine diphosphate + 2-(2-Carboxy-4-methylthiazol-5-yl)ethyl phosphate => Thiamin monophosphate. 4-Amino-5-hydroxymethyl-2-methylpyrimidine diphosphate + 2-(2-Carboxy-4-methylthiazol-5-yl)ethyl phosphate <=> Thiamin monophosphate + Diphosphate + CO2 (R10712, EC 2.5.1.3). Catalysed by thiamine-phosphate pyrophosphorylase: thiE (C4N17_00130), C4N17_00160.
9. Thiamin monophosphate => Thiamin diphosphate. Reaction R00617. No gene is listed for this step.

## De novo pyrimidine biosynthesis, glutamine (+ PRPP) => UMP (module M00051, partly present)
1. L-Glutamine => Carbamoyl phosphate. 2 ATP + L-Glutamine + HCO3- + H2O <=> 2 ADP + Orthophosphate + L-Glutamate + Carbamoyl phosphate (R00575, EC 6.3.5.5). Catalysed by carbamoyl-phosphate synthase large subunit: C4N17_05590; carbamoyl-phosphate synthase small subunit: C4N17_05595.
2. Carbamoyl phosphate => N-Carbamoyl-L-aspartate. Carbamoyl phosphate + L-Aspartate <=> Orthophosphate + N-Carbamoyl-L-aspartate (R01397, EC 2.1.3.2). Catalysed by aspartate carbamoyltransferase catalytic subunit: C4N17_05605.
3. N-Carbamoyl-L-aspartate => (S)-Dihydroorotate. (S)-Dihydroorotate + H2O <=> N-Carbamoyl-L-aspartate (R01993, EC 3.5.2.3). Catalysed by dihydroorotase: C4N17_05600.
4. (S)-Dihydroorotate => Orotate. (S)-Dihydroorotate + NAD+ <=> Orotate + H+ + NADH (R01869, EC 1.3.1.14). Catalysed by dihydroorotate dehydrogenase electron transfer subunit: C4N17_05580; dihydroorotate dehydrogenase (NAD+) catalytic subunit: C4N17_05575.
5. Orotate + 5-Phospho-alpha-D-ribose 1-diphosphate => Orotidine 5'-phosphate. Orotidine 5'-phosphate + Diphosphate <=> Orotate + 5-Phospho-alpha-D-ribose 1-diphosphate (R01870, EC 2.4.2.10). Catalysed by orotate phosphoribosyltransferase: C4N17_05550.
6. Orotidine 5'-phosphate => UMP. Orotidine 5'-phosphate <=> UMP + CO2 (R00965, EC 4.1.1.23). Catalysed by orotidine-5'-phosphate decarboxylase: C4N17_05560.

## Adenine ribonucleotide biosynthesis, IMP => ADP,ATP (module M00049, partly present)
1. IMP => N6-(1,2-Dicarboxyethyl)-AMP. GTP + IMP + L-Aspartate <=> GDP + Orthophosphate + N6-(1,2-Dicarboxyethyl)-AMP (R01135, EC 6.3.4.4). Catalysed by adenylosuccinate synthase: C4N17_11440.
2. N6-(1,2-Dicarboxyethyl)-AMP => AMP. N6-(1,2-Dicarboxyethyl)-AMP <=> Fumarate + AMP (R01083, EC 4.3.2.2). Catalysed by adenylosuccinate lyase: C4N17_01290.
3. AMP => ADP. ATP + AMP <=> 2 ADP (R00127, EC 2.7.4.3). Catalysed by adenylate kinase: C4N17_02510.
4. ADP => ATP. Reaction R00331. No gene is listed for this step.

## C1-unit interconversion, prokaryotes (module M00140, partly present)
1. Tetrahydrofolate => 5,10-Methylenetetrahydrofolate. Reaction R00945. No gene is listed for this step.
2. 5,10-Methylenetetrahydrofolate <=> 5,10-Methenyltetrahydrofolate. 5,10-Methylenetetrahydrofolate + NADP+ <=> 5,10-Methenyltetrahydrofolate + NADPH (R01220, EC 1.5.1.5). Catalysed by methylenetetrahydrofolate dehydrogenase (NADP+) / methenyltetrahydrofolate cyclohydrolase: C4N17_12680.
3. 5,10-Methenyltetrahydrofolate <=> 10-Formyltetrahydrofolate. 5,10-Methenyltetrahydrofolate + H2O <=> 10-Formyltetrahydrofolate + H+ (R01655, EC 3.5.4.9). Catalysed by methylenetetrahydrofolate dehydrogenase (NADP+) / methenyltetrahydrofolate cyclohydrolase: C4N17_12680; methenyltetrahydrofolate cyclohydrolase: C4N17_03020.
4. 10-Formyltetrahydrofolate => Tetrahydrofolate. Tetrahydrofolate + Formate + ATP <=> ADP + Orthophosphate + 10-Formyltetrahydrofolate (R00943, EC 6.3.4.3). Catalysed by formate--tetrahydrofolate ligase: C4N17_01055.

## Further reactions
* L-Glutamate => L-Glutamyl-tRNA(Glu). tRNA(Glu) + L-Glutamate + ATP <=> L-Glutamyl-tRNA(Glu) + Diphosphate + AMP (R05578, EC 6.1.1.17). Catalysed by glutamyl-tRNA synthetase: C4N17_05505.
* 7,8-Dihydroneopterin => 6-(Hydroxymethyl)-7,8-dihydropterin. 7,8-Dihydroneopterin <=> Glycolaldehyde + 6-(Hydroxymethyl)-7,8-dihydropterin (R03504, EC 4.1.2.25). Catalysed by dihydroneopterin aldolase / 2-amino-4-hydroxy-6-hydroxymethyldihydropteridine diphosphokinase: C4N17_07480.
* 6-(Hydroxymethyl)-7,8-dihydropterin => Dihydropteroate. 6-(Hydroxymethyl)-7,8-dihydropterin + 4-Aminobenzoate <=> Dihydropteroate + H2O (R03066, EC 2.5.1.15). Catalysed by dihydropteroate synthase: folP (C4N17_07475).
* 6-Hydroxymethyl-7,8-dihydropterin diphosphate => Dihydropteroate. 6-Hydroxymethyl-7,8-dihydropterin diphosphate + 4-Aminobenzoate <=> Diphosphate + Dihydropteroate (R03067, EC 2.5.1.15). Catalysed by dihydropteroate synthase: folP.
* Dihydropteroate => Dihydrofolate. ATP + Dihydropteroate + L-Glutamate <=> ADP + Orthophosphate + Dihydrofolate (R02237, EC 6.3.2.12, 6.3.2.17). Catalysed by dihydrofolate synthase / folylpolyglutamate synthase: C4N17_02035.
* Dihydrofolate <=> Tetrahydrofolate. Tetrahydrofolate + NAD+ <=> Dihydrofolate + NADH + H+ (R00936, EC 1.5.1.3). Catalysed by dihydrofolate reductase: C4N17_06750.
* Dihydrofolate <=> Tetrahydrofolate. Tetrahydrofolate + NADP+ <=> Dihydrofolate + NADPH + H+ (R00939, EC 1.5.1.3). Catalysed by dihydrofolate reductase: C4N17_06750.
* D-Glucose 1-phosphate => UDP-glucose. UTP + D-Glucose 1-phosphate <=> Diphosphate + UDP-glucose (R00289, EC 2.7.7.9). Catalysed by UTP--glucose-1-phosphate uridylyltransferase: galU (C4N17_03710).
* UDP-glucose => UDP-glucuronate. UDP-glucose + H2O + 2 NAD+ <=> UDP-glucuronate + 2 NADH + 2 H+ (R00286, EC 1.1.1.22). Catalysed by UDPglucose 6-dehydrogenase: C4N17_06250.
* Thiamine => Thiamin diphosphate. ATP + Thiamine <=> AMP + Thiamin diphosphate (R00619, EC 2.7.6.2). Catalysed by thiamine pyrophosphokinase: C4N17_03325.
* L-Valine <=> 3-Methyl-2-oxobutanoic acid. L-Valine + 2-Oxoglutarate <=> 3-Methyl-2-oxobutanoic acid + L-Glutamate (R01214, EC 2.6.1.42). Catalysed by branched-chain amino acid aminotransferase: C4N17_01540.
* 3-Aminopropanal => beta-Alanine. 3-Aminopropanal + NAD+ + H2O <=> beta-Alanine + NADH + H+ (R00904, EC 1.2.1.3). Catalysed by aldehyde dehydrogenase (NAD+): C4N17_12150.
* 8-Amino-7-(carboxyamino)nonanoate => Dethiobiotin. 8-Amino-7-(carboxyamino)nonanoate + ATP <=> Dethiobiotin + ADP + Orthophosphate (R12934, EC 6.3.3.3). Catalysed by dethiobiotin synthetase: bioD.
* UMP <=> UDP. ATP + UMP <=> ADP + UDP (R00158, EC 2.7.4.22). Catalysed by uridylate kinase: C4N17_12000.
* D-Ribose 5-phosphate + D-Glyceraldehyde 3-phosphate + L-Glutamine => Pyridoxal phosphate. D-Ribose 5-phosphate + D-Glyceraldehyde 3-phosphate + L-Glutamine <=> Pyridoxal phosphate + L-Glutamate + 3 H2O + Orthophosphate (R10089, EC 4.3.3.6). Catalysed by pyridoxal 5'-phosphate synthase pdxS subunit: C4N17_07945.
* Chorismate => 4-Amino-4-deoxychorismate. Chorismate + L-Glutamine <=> 4-Amino-4-deoxychorismate + L-Glutamate (R01716, EC 2.6.1.85). Catalysed by para-aminobenzoate synthetase component II: C4N17_08670; para-aminobenzoate synthetase component I: pabB (C4N17_08675).
* 4-Amino-4-deoxychorismate => 4-Aminobenzoate. 4-Amino-4-deoxychorismate <=> 4-Aminobenzoate + Pyruvate (R05553, EC 4.1.3.38). Catalysed by 4-amino-4-deoxychorismate lyase: C4N17_08680.
* GTP => 7,8-Dihydroneopterin 3'-triphosphate. GTP + H2O <=> 7,8-Dihydroneopterin 3'-triphosphate + Formate (R00424, EC 3.5.4.16). Catalysed by GTP cyclohydrolase IA: folE (C4N17_07485); GTP cyclohydrolase I: C4N17_05355.
* 4-Methyl-5-(2-phosphooxyethyl)thiazole + 4-Amino-5-hydroxymethyl-2-methylpyrimidine diphosphate => Thiamin monophosphate. 4-Amino-5-hydroxymethyl-2-methylpyrimidine diphosphate + 4-Methyl-5-(2-phosphooxyethyl)thiazole <=> Diphosphate + Thiamin monophosphate (R03223, EC 2.5.1.3). Catalysed by thiamine-phosphate pyrophosphorylase: thiE, C4N17_00160.
* NAD+ => NADP+. ATP + NAD+ <=> ADP + NADP+ (R00104, EC 2.7.1.23). Catalysed by NAD+ kinase: C4N17_04125.
* Dihydrofolate <=> Folate. Dihydrofolate + NAD+ <=> Folate + NADH + H+ (R02235, EC 1.5.1.3). Catalysed by dihydrofolate reductase: C4N17_06750.
* Folate => Tetrahydrofolate. Tetrahydrofolate + 2 NAD+ <=> Folate + 2 NADH + 2 H+ (R00937, EC 1.5.1.3). Catalysed by dihydrofolate reductase: C4N17_06750.
* Tetrahydrofolate <=> THF-L-glutamate. ATP + Tetrahydrofolate + L-Glutamate <=> ADP + Orthophosphate + THF-L-glutamate (R00942, EC 6.3.2.17). Catalysed by dihydrofolate synthase / folylpolyglutamate synthase: C4N17_02035.
* Folate => Tetrahydrofolate. Tetrahydrofolate + 2 NADP+ <=> Folate + 2 NADPH + 2 H+ (R00940, EC 1.5.1.3). Catalysed by dihydrofolate reductase: C4N17_06750.
* Dihydrofolate <=> Folate. Dihydrofolate + NADP+ <=> Folate + NADPH + H+ (R02236, EC 1.5.1.3). Catalysed by dihydrofolate reductase: C4N17_06750.
* UDP-glucuronate <=> UDP-D-galacturonate (R01385, EC 5.1.3.6). Catalysed by UDP-glucuronate 4-epimerase: C4N17_06245.
* 4-Amino-5-hydroxymethyl-2-methylpyrimidine => 4-Amino-2-methyl-5-(phosphooxymethyl)pyrimidine. ATP + 4-Amino-5-hydroxymethyl-2-methylpyrimidine <=> ADP + 4-Amino-2-methyl-5-(phosphooxymethyl)pyrimidine (R03471, EC 2.7.1.49). Catalysed by hydroxymethylpyrimidine/phosphomethylpyrimidine kinase: thiD.
* Pyridoxal <=> Pyridoxal phosphate. ATP + Pyridoxal <=> ADP + Pyridoxal phosphate (R00174, EC 2.7.1.35). Catalysed by pyridoxine kinase: C4N17_03705.
* L-Methionine => S-Adenosyl-L-methionine. Orthophosphate + Diphosphate + S-Adenosyl-L-methionine <=> ATP + L-Methionine + H2O (R00177, EC 2.5.1.6). Catalysed by S-adenosylmethionine synthetase: C4N17_01550.
* Nicotinate => Nicotinate D-ribonucleotide. Nicotinate D-ribonucleotide + Diphosphate + ADP + Orthophosphate <=> Nicotinate + 5-Phospho-alpha-D-ribose 1-diphosphate + ATP + H2O + H+ (R01724, EC 6.3.4.21). Catalysed by nicotinate phosphoribosyltransferase: C4N17_00880.
* Cob(I)alamin => Cobamide coenzyme. ATP + Cob(I)alamin <=> Triphosphate + Cobamide coenzyme (R01492, EC 2.5.1.154, 2.5.1.17). Catalysed by cob(I)alamin adenosyltransferase: C4N17_04080; ethanolamine utilization cobalamin adenosyltransferase: C4N17_07415; cob(I)alamin adenosyltransferase: C4N17_10165.
* Pyridoxine <=> Pyridoxine phosphate. ATP + Pyridoxine <=> ADP + Pyridoxine phosphate (R01909, EC 2.7.1.35). Catalysed by pyridoxine kinase: C4N17_03705.
* L-Cysteine => [Enzyme]-S-sulfanylcysteine. [Enzyme]-cysteine + L-Cysteine <=> [Enzyme]-S-sulfanylcysteine + L-Alanine (R07460, EC 2.8.1.7). Catalysed by cysteine desulfurase: nifS (C4N17_09570).
* 7,8-Dihydrobiopterin => Tetrahydrobiopterin. Tetrahydrobiopterin + NADP+ <=> 7,8-Dihydrobiopterin + NADPH + H+ (R11765, EC 1.5.1.3). Catalysed by dihydrofolate reductase: C4N17_06750.
* THF-polyglutamate <=> THF-polyglutamate. ATP + THF-polyglutamate(n) + L-Glutamate <=> ADP + Orthophosphate + THF-polyglutamate(n+1) (R04241, EC 6.3.2.17). Catalysed by dihydrofolate synthase / folylpolyglutamate synthase: C4N17_02035.

## Modules complete in this genome
* Riboflavin biosynthesis, plants and bacteria, GTP => riboflavin/FMN/FAD (M00125)
* NAD biosynthesis, aspartate => quinolinate => NAD (M00115)
* Coenzyme A biosynthesis, pantothenate => CoA (M00120)
* Biotin biosynthesis, pimeloyl-ACP/CoA => biotin (M00123)
* Cobalamin biosynthesis, anaerobic, uroporphyrinogen III => sirohydrochlorin => cobyrinate a,c-diamide (M00924)
